Thiamine metabolism in Enterococcus faecalis B939
Subsystem of AGORA2 Enterococcus faecalis B939, a genome-scale metabolic model of Enterococcus faecalis B939, version 2.01. It holds 9 reactions and 10 genes.

1. tRNA uracil 4-sulfurtransferase
   Adenylyl-[ThiS protein] + S-sulfanylcysteine-[IscS protein] + Nicotinamide adenine dinucleotide phosphate - reduced <-> AMP + HS-[IscS protein] + Nicotinamide adenine dinucleotide phosphate + Thiocarboxy-[ThiS protein]  (cytosol)
   Genes: 1157367.3.2746_15.peg

2. thiazole phosphate synthesis
   ATP + L-cysteine + 1-deoxy-D-xylulose 5-phosphate + L-tyrosine -> 4-Hydroxy-benzyl alcohol + 4-Methyl-5-(2-phosphoethyl)-thiazole + L-alanine + AMP + Carbon dioxide + Water + proton + Diphosphate  (cytosol)
   Genes: unknown genes and (SC3_RS17710 or SC3_RS15750) and unknown genes

3. thiamine-phosphate diphosphorylase, EC 2.5.1.3
   2-Methyl-4-amino-5-hydroxymethylpyrimidine diphosphate + 4-Methyl-5-(2-phosphoethyl)-thiazole + proton -> Diphosphate + Thiamin monophosphate  (cytosol)
   Genes: SC3_RS18910

4. Thiamine-phosphate diphosphorylase
   2-Methyl-4-amino-5-hydroxymethylpyrimidine diphosphate + 4-Methyl-5-[2-(phosphonooxy)ethyl]-1,3-thiazole-2-carboxylate + 2 proton <-> Carbon dioxide + Diphosphate + Thiamin monophosphate  (cytosol)
   Genes: 1157367.3.2597_5.peg

5. Thiamin Pyrophosphokinase (Ec 2.7.6.2)
   ATP + Thiamin -> AMP + proton + Thiamine diphosphate  (cytosol)
   Genes: SC3_RS06190

6. thiaminase, EC 3.5.99.2
   Water + Thiamin -> 4-Amino-5-hydroxymethyl-2-methylpyrimidine + 4-Methyl-5-(2-hydroxyethyl)-thiazole + proton  (cytosol)
   Genes: SC3_RS18865

7. hydroxymethylpyrimidine kinase (ATP), EC 2.7.1.49
   4-Amino-5-hydroxymethyl-2-methylpyrimidine + ATP -> 4-Amino-2-methyl-5-phosphomethylpyrimidine + ADP + proton  (cytosol)
   Genes: SC3_RS18905

8. phosphomethylpyrimidine kinase, EC 2.7.4.7
   4-Amino-2-methyl-5-phosphomethylpyrimidine + ATP -> 2-Methyl-4-amino-5-hydroxymethylpyrimidine diphosphate + ADP  (cytosol)
   Genes: 1157367.3.2596_18.peg

9. hydroxyethylthiazole kinase, EC 2.7.1.50
   4-Methyl-5-(2-hydroxyethyl)-thiazole + ATP -> 4-Methyl-5-(2-phosphoethyl)-thiazole + ADP + proton  (cytosol)
   Genes: SC3_RS18915

Genes: SC3_RS18915, SC3_RS18905, 1157367.3.2596_18.peg, 1157367.3.2746_15.peg, SC3_RS17710, SC3_RS15750, SC3_RS06190, SC3_RS18865, SC3_RS18910, 1157367.3.2597_5.peg